EMBL GEMs Massilibacterium senegalense mt8: Nucleotides and nucleic acids
Organism: Massilibacterium senegalense mt8
7 reactions and 5 genes.
The model file names no subsystems; reactions are grouped by the subsystem or pathway that their identifiers have in BiGG, VMH, KEGG or MetaCyc, so a group may be only a fragment of its pathway.

- GTP + Nicotinamide adenine dinucleotide => GDP + H+ + Nicotinamide adenine dinucleotide phosphate in the cytosol. NAD kinase  GTP (EC 2.7.1.23), encoded by WP_062197620.1.
- DATP + Nicotinamide adenine dinucleotide => DADP + H+ + Nicotinamide adenine dinucleotide phosphate in the cytosol. NAD kinase  dATP (EC 2.7.1.23), encoded by WP_062197620.1.
- DGTP + Nicotinamide adenine dinucleotide => DGDP + H+ + Nicotinamide adenine dinucleotide phosphate in the cytosol. NAD kinase  dGTP (EC 2.7.1.23), encoded by WP_062197620.1.
- DCTP + Nicotinamide adenine dinucleotide => DCDP + H+ + Nicotinamide adenine dinucleotide phosphate in the cytosol. NAD kinase  dCTP (EC 2.7.1.23), encoded by WP_062197620.1.
- DTTP + Nicotinamide adenine dinucleotide => DTDP + H+ + Nicotinamide adenine dinucleotide phosphate in the cytosol. NAD kinase  dTTP (EC 2.7.1.23), encoded by WP_062197620.1.
- ATP + N2-Formyl-N1-(5-phospho-D-ribosyl)glycinamide + L-Glutamine + H2O => ADP + 2-(Formamido)-N1-(5-phospho-D-ribosyl)acetamidine + L-Glutamate + 2 H+ + Phosphate in the cytosol. Phosphoribosylformylglycinamidine synthase (EC 6.3.5.3), encoded by WP_062197175.1 and WP_062197176.1 and WP_062197177.1.
- ATP + 2-(Formamido)-N1-(5-phospho-D-ribosyl)acetamidine => ADP + 5-amino-1-(5-phospho-D-ribosyl)imidazole + H+ + Phosphate in the cytosol. Phosphoribosylaminoimidazole synthetase (EC 6.3.3.1), encoded by WP_062197173.1.

Genes: WP_062197620.1, WP_062197173.1, WP_062197175.1, WP_062197176.1, WP_062197177.1